Microcystis_aeruginosa_PCC_7005_net_KBase_model (jackmeersman/ComputationalBiologyResearch): Reactions with no subsystem (part 3 of 3)
Organism: Microcystis aeruginosa PCC 7005
345 reactions and 311 genes.

- O2 + 2-Octaprenyl-6-methoxyphenol => H2O + 2-Octaprenyl-6-methoxy-1,4-benzoquinone in the cytosol_0. 2-octaprenyl-6-methoxyphenol hydroxylase, encoded by kb|g.215702.CDS.3614.
- => Protein biosynthesis in the cytosol_0. Protein biosynthesis, encoded by (kb|g.215702.CDS.4728) and (kb|g.215702.CDS.4648) and (kb|g.215702.CDS.3084) and (kb|g.215702.CDS.3322) and (kb|g.215702.CDS.3077) and (kb|g.215702.CDS.1302) and (kb|g.215702.CDS.3542) and (kb|g.215702.CDS.2236) and (kb|g.215702.CDS.3793) and (kb|g.215702.CDS.3128) and (kb|g.215702.CDS.4863) and (kb|g.215702.CDS.3677) and (kb|g.215702.CDS.1408) and (kb|g.215702.CDS.3339) and (kb|g.215702.CDS.99) and (kb|g.215702.CDS.4150) and (kb|g.215702.CDS.682) and (kb|g.215702.CDS.1116) and (kb|g.215702.CDS.2969) and (kb|g.215702.CDS.3493) and (kb|g.215702.CDS.4427) and (kb|g.215702.CDS.3869) and (kb|g.215702.CDS.1941) and (kb|g.215702.CDS.318) and (kb|g.215702.CDS.2393) and (kb|g.215702.CDS.3794) and (kb|g.215702.CDS.2235) and (kb|g.215702.CDS.3135) and (kb|g.215702.CDS.3684) and (kb|g.215702.CDS.3828) and (kb|g.215702.CDS.2088) and (kb|g.215702.CDS.3121) and (kb|g.215702.CDS.1072) and (kb|g.215702.CDS.3162) and (kb|g.215702.CDS.4277) and (kb|g.215702.CDS.69 or kb|g.215702.CDS.2817) and (kb|g.215702.CDS.2981) and (kb|g.215702.CDS.4066) and (kb|g.215702.CDS.3111) and (kb|g.215702.CDS.3134 or kb|g.215702.CDS.3676) and (kb|g.215702.CDS.2360) and (kb|g.215702.CDS.1846) and (kb|g.215702.CDS.4674) and (kb|g.215702.CDS.751) and (kb|g.215702.CDS.1566) and (kb|g.215702.CDS.95) and (kb|g.215702.CDS.3664) and (kb|g.215702.CDS.4509) and (kb|g.215702.CDS.96) and (kb|g.215702.CDS.3708) and (kb|g.215702.CDS.274) and (kb|g.215702.CDS.1804) and (kb|g.215702.CDS.3798) and (kb|g.215702.CDS.3620) and (kb|g.215702.CDS.3223) and (kb|g.215702.CDS.4306) and (kb|g.215702.CDS.3435) and (kb|g.215702.CDS.3433) and (kb|g.215702.CDS.2933) and (kb|g.215702.CDS.2581) and (kb|g.215702.CDS.493) and (kb|g.215702.CDS.4206) and (kb|g.215702.CDS.3699) and (kb|g.215702.CDS.4657) and (kb|g.215702.CDS.1543) and (kb|g.215702.CDS.595) and (kb|g.215702.CDS.1994) and (kb|g.215702.CDS.439) and (kb|g.215702.CDS.4059) and (kb|g.215702.CDS.4877) and (kb|g.215702.CDS.673) and (kb|g.215702.CDS.3502) and (kb|g.215702.CDS.3233).
- H+ + L-Valine <=> CO2 + Isobutylamine in the cytosol_0. L valine carboxy lyase 2 methylpropanamine forming (EC 4.1.1.14), encoded by kb|g.215702.CDS.3208.
- H2O [cytosol_0] + ATP [cytosol_0] + 2 Citrate [extracellular_0] + fe3 [extracellular_0] => ADP [cytosol_0] + Phosphate [cytosol_0] + H+ [cytosol_0] + 2 Citrate [cytosol_0] + fe3 [cytosol_0]. iron (III) dicitrate transport via ABC system, encoded by kb|g.215702.CDS.4804.
- Citrate <=> Isocitrate in the cytosol_0. citrate hydroxymutase (EC 4.2.1.3), encoded by kb|g.215702.CDS.2842 or kb|g.215702.CDS.1540.
- Glycerol-3-phosphate + Myristoyl-ACP => ACP + 1-tetradecanoyl-sn-glycerol 3-phosphate in the cytosol_0. glycerol-3-phosphate acyltransferase (C14:0) (EC 2.3.1.15), encoded by (kb|g.215702.CDS.3002) and (kb|g.215702.CDS.619).
- H2O + Adenosine 3-5-bisphosphate => Phosphate + AMP in the cytosol_0. Adenosine 3 5 bisphosphate 3 phosphohydrolase (EC 3.1.3.7), encoded by kb|g.215702.CDS.3048.
- ATP + CoA + hexadecenoate => PPi + AMP + Hexadecenoyl-CoA in the cytosol_0. fatty-acid--CoA ligase (hexadecenoate), peroxisomal, encoded by kb|g.215702.CDS.2450 or kb|g.215702.CDS.1991 or kb|g.215702.CDS.4631 or kb|g.215702.CDS.3616 or kb|g.215702.CDS.2091 or kb|g.215702.CDS.899 or kb|g.215702.CDS.3088 or kb|g.215702.CDS.3020 or kb|g.215702.CDS.2633 or kb|g.215702.CDS.1501 or kb|g.215702.CDS.1299 or kb|g.215702.CDS.885 or kb|g.215702.CDS.1666 or kb|g.215702.CDS.495 or kb|g.215702.CDS.1412 or kb|g.215702.CDS.603 or kb|g.215702.CDS.2361 or kb|g.215702.CDS.81 or kb|g.215702.CDS.1936.
- UDP-glucosamine <=> UDP-galactosamine in the cytosol_0. UDPglucosamine 4-epimerase (EC 5.1.3.16), encoded by kb|g.215702.CDS.881 or kb|g.215702.CDS.2213.
- ALCTT <=> 2-Oxo-3-hydroxyisovalerate in the cytosol_0. 2-Acetolactate methylmutase (EC 5.4.99.3), encoded by kb|g.215702.CDS.4049.
- 2 H+ + Glycerol-3-phosphate + Octadecenoyl-ACP => ACP + 1-octadec-11-enoyl-sn-glycerol 3-phosphate in the cytosol_0. glycerol-3-phosphate acyltransferase (C18:1) (EC 2.3.1.15), encoded by (kb|g.215702.CDS.3002) and (kb|g.215702.CDS.619).
- H+ + Octadecenoyl-ACP + 1-octadec-11-enoyl-sn-glycerol 3-phosphate => ACP + 1,2-dioctadec-11-enoyl-sn-glycerol 3-phosphate in the cytosol_0. 1-octadec-7-enoyl-sn-glycerol 3-phosphate O-acyltransferase (n-C18:1) (EC 2.3.1.51), encoded by kb|g.215702.CDS.1141.
- hexadecanoyl-acp + Malonyl-acyl-carrierprotein- => CO2 + ACP + 3-Oxooctodecanoyl-ACP in the cytosol_0. 3-Oxooctodecanoyl-ACP:malonyl-[acyl-carrier-protein] C-acyltransferase (decarboxylating) (EC 2.3.1.0), encoded by (kb|g.215702.CDS.142 or kb|g.215702.CDS.3528) and (kb|g.215702.CDS.2250).
- NADPH + H+ + 3-Oxooctodecanoyl-ACP <=> NADP + 3-Hydroxyoctodecanoyl-ACP in the cytosol_0. 3-Hydroxyoctodecanoyl-ACP:NADP+ oxidoreductase (EC 1.1.1.0), encoded by kb|g.215702.CDS.3796 or kb|g.215702.CDS.2474 or kb|g.215702.CDS.4036 or kb|g.215702.CDS.1660 or kb|g.215702.CDS.1273 or kb|g.215702.CDS.2822 or kb|g.215702.CDS.1956.
- 3-Hydroxyoctodecanoyl-ACP <=> H2O + trans-Octodec-2-enoyl-ACP in the cytosol_0. trans-Octodec-2-enoyl-ACP hydro-lyase (EC 4.2.1.0), encoded by kb|g.215702.CDS.733.
- NADH + H+ + trans-Octodec-2-enoyl-ACP => NAD + Octodecanoyl-ACP in the cytosol_0. trans-Octodec-2-enoyl-ACP:NAD+ oxidoreductase (A-specific) (EC 1.3.1.0), encoded by kb|g.215702.CDS.484.
- 24 UDP-N-acetylglucosamine + Isopentadecanoyllipoteichoic acid (n=24), linked, unsubstituted <=> 24 UDP + Isopentadecanoyllipoteichoic acid (n=24), linked, N-acetyl-D-glucosamine in the cytosol_0. isopentadecanoyl-lipoteichoic acid synthesis (n=24), linked, N-acetylglucosamine substituted (EC 2.7.8.-), encoded by kb|g.215702.CDS.203 or kb|g.215702.CDS.4436.
- H2O + 5-Hydroxyisourate => CO2 + H+ + (R)-Allantoin in the cytosol_0. rxn04132, encoded by unknown gene.
- ATP + Viomycin <=> ADP + H+ + O-Phosphoviomycin in the cytosol_0. ATP:viomycin O-phosphotransferase (EC 2.7.1.103), encoded by kb|g.215702.CDS.4123.
- D-mannose-6-phosphate <=> D-fructose-6-phosphate in the cytosol_0. D mannose 6 phosphate aldose ketose isomerase (EC 5.3.1.8), encoded by kb|g.215702.CDS.3276 or kb|g.215702.CDS.2057.
- ATP + D-Fructose <=> ADP + H+ + D-fructose-6-phosphate in the cytosol_0. ATP:D-fructose 6-phosphotransferase (EC 2.7.1.1, 2.7.1.4), encoded by kb|g.215702.CDS.1492.
- D-glucose-6-phosphate <=> D-fructose-6-phosphate in the cytosol_0. D glucose 6 phosphate aldose ketose isomerase (EC 5.3.1.9), encoded by kb|g.215702.CDS.4107.
- H2O + D-Fructose 2,6-bisphosphate <=> Phosphate + 2 H+ + D-fructose-6-phosphate in the cytosol_0. beta D fructose 2 6 bisphosphate 2 phosphohydrolase (EC 3.1.3.46), encoded by kb|g.215702.CDS.3450.
- ATP + Protein histidine <=> ADP + H+ + Protein N-pros-phosphohistidine in the cytosol_0. ATP:protein-L-histidine N(pi)-phosphotransferase (EC 2.7.13.1), encoded by kb|g.215702.CDS.4319.
- ATP + CoA + fa1 => PPi + AMP + fa1coa in the cytosol_0. FACOAL140(ISO) (EC 6.2.1.3), encoded by kb|g.215702.CDS.1936 or kb|g.215702.CDS.81 or kb|g.215702.CDS.2361 or kb|g.215702.CDS.603 or kb|g.215702.CDS.1412 or kb|g.215702.CDS.495 or kb|g.215702.CDS.1666 or kb|g.215702.CDS.885 or kb|g.215702.CDS.1299 or kb|g.215702.CDS.1501 or kb|g.215702.CDS.2633 or kb|g.215702.CDS.3020 or kb|g.215702.CDS.3088 or kb|g.215702.CDS.899 or kb|g.215702.CDS.2091 or kb|g.215702.CDS.3616 or kb|g.215702.CDS.4631 or kb|g.215702.CDS.1991 or kb|g.215702.CDS.2450.
- CMP-N-acetylneuraminate + GM2 <=> CMP + H+ + GD2 in the cytosol_0. rxn06750 (EC 2.4.99.8), encoded by kb|g.215702.CDS.3237.
- H+ + Benzylpenicilloic acid <=> H2O + Penicillin G in the cytosol_0. rxn11599 (EC 3.5.2.6), encoded by kb|g.215702.CDS.1787.
- Glycolate + Ubiquinone-8 <=> Glyoxalate + Ubiquinol-8 in the cytosol_0. Glycolate oxidase, encoded by (kb|g.215702.CDS.1613) and (kb|g.215702.CDS.1748).
- H2O + NAD + Glyoxalate <=> NADH + 2 H+ + Oxalate in the cytosol_0. aldehyde dehydrogenase (glyoxylate, NAD), encoded by kb|g.215702.CDS.4937.
- Isopentenyldiphosphate + pendp => PPi + H+ + all-trans-Hexaprenyl diphosphate in the cytosol_0. PPTT (EC 2.5.1.-, 2.5.1.33), encoded by ((kb|g.215702.CDS.3237)) or ((kb|g.215702.CDS.296)).
- Isopentenyldiphosphate + all-trans-Hexaprenyl diphosphate => PPi + H+ + all-trans-Heptaprenyl diphosphate in the cytosol_0. trans-hexaprenyltranstransferase (EC 2.5.1.-, 2.5.1.30), encoded by ((kb|g.215702.CDS.3237)) or ((kb|g.215702.CDS.296)).
- Isopentenyldiphosphate + all-trans-Heptaprenyl diphosphate => PPi + H+ + Farnesylfarnesylgeraniol in the cytosol_0. rxn12008 (EC 2.5.1.-), encoded by ((kb|g.215702.CDS.3237)) or ((kb|g.215702.CDS.296)).
- Isopentenyldiphosphate + Farnesylfarnesylgeraniol => PPi + H+ + Solanesyl diphosphate in the cytosol_0. E octaprenyl diphosphate isopentenyl diphosphate octaprenyltranstransferase (EC 2.5.1.-, 2.5.1.84, 2.5.1.85), encoded by kb|g.215702.CDS.296.
- 2 H+ + Glycerol-3-phosphate + Tetradecenoyl-ACP => ACP + 1-tetradec-7-enoyl-sn-glycerol 3-phosphate in the cytosol_0. glycerol-3-phosphate acyltransferase (C14:1) (EC 2.3.1.15), encoded by (kb|g.215702.CDS.3002) and (kb|g.215702.CDS.619).
- H+ + Tetradecenoyl-ACP + 1-tetradec-7-enoyl-sn-glycerol 3-phosphate => ACP + 1,2-ditetradec-7-enoyl-sn-glycerol 3-phosphate in the cytosol_0. 1-tetradec-7-enoyl-sn-glycerol 3-phosphate O-acyltransferase (n-C14:1) (EC 2.3.1.51), encoded by kb|g.215702.CDS.1141.
- H+ + 2-Oxo acid <=> CO2 + RCHO in the cytosol_0. 2 oxo acid carboxy lyase aldehyde forming (EC 4.1.1.1), encoded by kb|g.215702.CDS.736.
- Protein serine <=> [Protein]-D-serine in the cytosol_0. [Protein]-L-serine epimerase (EC 5.1.1.16), encoded by kb|g.215702.CDS.3454.
- H2O + Glycerone-phosphate => Phosphate + Glycerone in the cytosol_0. Glycerone phosphate phosphohydrolase (alkaline optimum) (EC 3.1.3.1, 3.1.3.2), encoded by kb|g.215702.CDS.990 or kb|g.215702.CDS.4552 or kb|g.215702.CDS.97 or kb|g.215702.CDS.1830 or kb|g.215702.CDS.3740 or kb|g.215702.CDS.49 or kb|g.215702.CDS.232 or kb|g.215702.CDS.3965 or kb|g.215702.CDS.1534.
- H+ + Glycerol-3-phosphate + Palmitoyl-CoA => CoA + 1-hexadecanoyl-sn-glycerol 3-phosphate in the cytosol_0. glycerol 3 phosphate acyl coa acyltransferase 16 0 (EC 2.3.1.15), encoded by (kb|g.215702.CDS.619) and (kb|g.215702.CDS.3002).
- H+ + Palmitoyl-ACP + 1-hexadecanoyl-sn-glycerol 3-phosphate => ACP + 1,2-dihexadecanoyl-sn-glycerol 3-phosphate in the cytosol_0. 1-hexadecanoyl-sn-glycerol 3-phosphate O-acyltransferase (n-C16:0) (EC 2.3.1.51), encoded by kb|g.215702.CDS.1141.
- Palmitoyl-CoA + 1-hexadecanoyl-sn-glycerol 3-phosphate => CoA + 1,2-dihexadecanoyl-sn-glycerol 3-phosphate in the cytosol_0. palmitoyl-1-acylglycerol-3-phosphate O-acyltransferase (EC 2.3.1.51), encoded by kb|g.215702.CDS.1141.
- 4a-Hydroxytetrahydrobiopterin <=> H2O + Dihydrobiopterin in the cytosol_0. 4a-hydroxytetrahydrobiopterin hydro-lyase (EC 4.2.1.96), encoded by kb|g.215702.CDS.646 or kb|g.215702.CDS.4543.
- ATP + CoA + fa11 => PPi + AMP + fa11coa in the cytosol_0. FACOAL170(ISO) (EC 6.2.1.3), encoded by kb|g.215702.CDS.2361 or kb|g.215702.CDS.81 or kb|g.215702.CDS.1936 or kb|g.215702.CDS.1299 or kb|g.215702.CDS.885 or kb|g.215702.CDS.1666 or kb|g.215702.CDS.495 or kb|g.215702.CDS.1412 or kb|g.215702.CDS.603 or kb|g.215702.CDS.3020 or kb|g.215702.CDS.2633 or kb|g.215702.CDS.1501 or kb|g.215702.CDS.2450 or kb|g.215702.CDS.1991 or kb|g.215702.CDS.4631 or kb|g.215702.CDS.2091 or kb|g.215702.CDS.3616 or kb|g.215702.CDS.899 or kb|g.215702.CDS.3088.
- ATP + DPG <=> ADP + Phosphate + H+ + cDPG in the cytosol_0. cyclic 2,3-diphosphoglycerate synthase (EC 4.6.1.-), encoded by kb|g.215702.CDS.151.
- CMP-N-acetylneuraminate + alpha-N-Acetylneuraminyl-2,3-beta-D-galactosyl-R <=> CMP + H+ + alpha-N-Acetylneuraminyl-2,8-alpha-N-acetylneuraminyl-2,3-beta-D- galactosyl-R in the cytosol_0. CMP N acetylneuraminate alpha N acetylneuraminyl 2 3 beta D galactoside alpha 2 8 N acetylneuraminyltransferase (EC 2.4.99.8), encoded by kb|g.215702.CDS.3237.
- O2 + 2-Oxoglutarate + Peptide L-aspartate <=> CO2 + Succinate + Peptide 3-hydroxy-L-aspartate in the cytosol_0. Peptide L aspartate 2 oxoglutarate oxygen oxidoreductase 3 hydroxylating (EC 1.14.11.16), encoded by kb|g.215702.CDS.3527.
- Fumarate + Menaquinol 8 <=> Succinate + Menaquinone 8 in the cytosol_0. fumarate reductase (EC 1.3.99.1), encoded by ((kb|g.215702.CDS.2923)) or ((kb|g.215702.CDS.4442) and (kb|g.215702.CDS.2923)).
- Fumarate + 2-Demethylmenaquinol 8 <=> Succinate + 2-Demethylmenaquinone 8 in the cytosol_0. fumarate reductase (EC 1.3.99.1), encoded by ((kb|g.215702.CDS.2923)) or ((kb|g.215702.CDS.4442) and (kb|g.215702.CDS.2923)).
- NADH + H+ + 2-Demethylmenaquinone 8 => NAD + 2-Demethylmenaquinol 8 in the cytosol_0. quinone reductase (EC 1.6.5.2, 1.6.5.3), encoded by kb|g.215702.CDS.3255 or kb|g.215702.CDS.780 or kb|g.215702.CDS.3210 or kb|g.215702.CDS.4222 or kb|g.215702.CDS.758.
- NADPH + H+ + 2-Demethylmenaquinone 8 => NADP + 2-Demethylmenaquinol 8 in the cytosol_0. quinone reductase (EC 1.6.5.2, 1.6.99.6), encoded by (kb|g.215702.CDS.4512) and (kb|g.215702.CDS.618) and (kb|g.215702.CDS.43 or kb|g.215702.CDS.2787) and (kb|g.215702.CDS.2905) and (kb|g.215702.CDS.3410 or kb|g.215702.CDS.2621) and (kb|g.215702.CDS.363).
- S-Adenosyl-L-methionine + 2-Demethylmenaquinone 8 => S-Adenosyl-homocysteine + H+ + Menaquinone 8 in the cytosol_0. S-adenosylmethione:2-demethylmenaquinone methyltransferase, encoded by kb|g.215702.CDS.2404.
- NADH + H+ + Menaquinone 8 => NAD + Menaquinol 8 in the cytosol_0. NADH dehydrogenase (menaquinone-8 & 0 protons) (EC 1.6.5.3), encoded by kb|g.215702.CDS.780 or kb|g.215702.CDS.3255 or kb|g.215702.CDS.758 or kb|g.215702.CDS.4222 or kb|g.215702.CDS.3210.
- S-Dihydroorotate + Menaquinone 8 => Orotate + Menaquinol 8 in the cytosol_0. dihydroorotic acid (menaquinone-8) (EC 1.3.3.1), encoded by kb|g.215702.CDS.4043.
- NADPH + H+ + Menaquinone 8 => NADP + Menaquinol 8 in the cytosol_0. NADPH Quinone Reductase (Menaquinone-8) (EC 1.6.99.6), encoded by (kb|g.215702.CDS.2787 or kb|g.215702.CDS.43) and (kb|g.215702.CDS.4512) and (kb|g.215702.CDS.618) and (kb|g.215702.CDS.363) and (kb|g.215702.CDS.3410 or kb|g.215702.CDS.2621) and (kb|g.215702.CDS.2905).
- L-Lactate + Menaquinone 8 => Pyruvate + Menaquinol 8 in the cytosol_0. L-Lactate dehydrogenase (menaquinone) (EC 1.1.2.3), encoded by kb|g.215702.CDS.1011.
- Glycolate + Menaquinone 8 => Glyoxalate + Menaquinol 8 in the cytosol_0. Glycolate oxidase, encoded by (kb|g.215702.CDS.1613) and (kb|g.215702.CDS.1748).
- Glycolate + 2-Demethylmenaquinone 8 => Glyoxalate + 2-Demethylmenaquinol 8 in the cytosol_0. Glycolate oxidase, encoded by (kb|g.215702.CDS.1613) and (kb|g.215702.CDS.1748).
- Acetyl-CoA + Chloramphenicol <=> CoA + Chloramphenicol 3-acetate in the cytosol_0. Acetyl-CoA:chloramphenicol O3-acetyltransferase (EC 2.3.1.28), encoded by kb|g.215702.CDS.236.
- H2O + S-Methyl-3-phospho-1-thio-D-glycerate <=> Phosphate + H+ + S-Methyl-1-thio-D-glycerate in the cytosol_0. S-Methyl-3-phospho-1-thio-D-glycerate phosphohydrolase (EC 3.1.3.14), encoded by kb|g.215702.CDS.1929.
- 3-Lysolecithin <=> 2-Lysolecithin in the cytosol_0. Lysolecithin 2,3-acylmutase (EC 5.4.1.1), encoded by kb|g.215702.CDS.3324 or kb|g.215702.CDS.1396 or kb|g.215702.CDS.4845 or kb|g.215702.CDS.2544 or kb|g.215702.CDS.137.
- ATP + CoA + fa3 => PPi + AMP + fa3coa in the cytosol_0. FACOAL150(ISO) (EC 6.2.1.3), encoded by kb|g.215702.CDS.1501 or kb|g.215702.CDS.3020 or kb|g.215702.CDS.2633 or kb|g.215702.CDS.899 or kb|g.215702.CDS.3088 or kb|g.215702.CDS.3616 or kb|g.215702.CDS.2091 or kb|g.215702.CDS.4631 or kb|g.215702.CDS.2450 or kb|g.215702.CDS.1991 or kb|g.215702.CDS.1936 or kb|g.215702.CDS.2361 or kb|g.215702.CDS.81 or kb|g.215702.CDS.1412 or kb|g.215702.CDS.603 or kb|g.215702.CDS.495 or kb|g.215702.CDS.885 or kb|g.215702.CDS.1666 or kb|g.215702.CDS.1299.
- NAD + Dihydrolipoamide <=> NADH + H+ + Lipoamide in the cytosol_0. Dihydrolipoamide:NAD+ oxidoreductase (EC 1.8.1.4), encoded by ((kb|g.215702.CDS.2332)) or ((kb|g.215702.CDS.2332)).
- 2 H+ + Glycerol-3-phosphate + Hexadecenoyl-ACP => ACP + 1-hexadec-9-enoyl-sn-glycerol 3-phosphate in the cytosol_0. glycerol-3-phosphate acyltransferase (C16:1) (EC 2.3.1.15), encoded by (kb|g.215702.CDS.619) and (kb|g.215702.CDS.3002).
- H+ + Hexadecenoyl-ACP + 1-hexadec-9-enoyl-sn-glycerol 3-phosphate => ACP + 1,2-dihexadec-9-enoyl-sn-glycerol 3-phosphate in the cytosol_0. 1-hexadec-7-enoyl-sn-glycerol 3-phosphate O-acyltransferase (n-C16:1) (EC 2.3.1.51), encoded by kb|g.215702.CDS.1141.
- CTP + 1,2-dihexadec-9-enoyl-sn-glycerol 3-phosphate <=> PPi + H+ + CDP-1,2-dihexadec-9-enoylglycerol in the cytosol_0. CDP-diacylglycerol synthetase (n-C16:1) (EC 2.7.7.41), encoded by kb|g.215702.CDS.3992.
- Glycerol-3-phosphate + CDP-1,2-dihexadec-9-enoylglycerol <=> CMP + Phosphatidylglycerophosphate dihexadec-9-enoyl in the cytosol_0. Phosphatidylglycerol synthase (n-C16:1) (EC 2.7.8.5), encoded by kb|g.215702.CDS.2032.
- ATP + 1,2-Diacyl-sn-glycerol dihexadec-9-enoyl <=> ADP + 1,2-dihexadec-9-enoyl-sn-glycerol 3-phosphate in the cytosol_0. diacylglycerol kinase (n-C16:1) (EC 2.7.1.107), encoded by kb|g.215702.CDS.4123.
- UDP-galactose + D-Galactosyl-1,4-beta-D-glucosyl-R <=> UDP + D-Galactosyl-1,3-beta-D-galactosyl-1,4-beta-D-glucosyl-R in the cytosol_0. UDPgalactose D galactosyl 1 4 beta D glucosyl R beta 1 3 galactosyltransferase (EC 2.4.1.179), encoded by kb|g.215702.CDS.4864 or kb|g.215702.CDS.3925.
- 24 UDP-N-acetylglucosamine + Isohexadecanoyllipoteichoic acid (n=24), linked, unsubstituted <=> 24 UDP + Isohexadecanoyllipoteichoic acid (n=24), linked, N-acetyl-D-glucosamine in the cytosol_0. isohexadecanoyl-lipoteichoic acid synthesis (n=24), linked, N-acetylglucosamine substituted (EC 2.7.8.-), encoded by kb|g.215702.CDS.203 or kb|g.215702.CDS.4436.
- 2 H+ + Glycerol-3-phosphate + Palmitoyl-ACP => ACP + 1-hexadecanoyl-sn-glycerol 3-phosphate in the cytosol_0. glycerol-3-phosphate acyltransferase (C16:0) (EC 2.3.1.15), encoded by (kb|g.215702.CDS.3002) and (kb|g.215702.CDS.619).
- ATP + NH3 + Undecaprenyl-diphospho-N-acetylmuramoyl--N-acetylglucosamine-L-ala-D-glu-meso-2-6-diaminopimeloyl-D-ala-D-ala => ADP + Phosphate + H+ + Undecaprenyl-diphospho-N-acetylmuramoyl-(N-acetylglucosamine)-L-alanyl-D-glutaminyl-meso-2,6-diaminopimeloyl-D-alanyl-D-alanine in the cytosol_0. Undecaprenyl-diphospho-N-acetylmuramoyl-(N-acetylglucosamine)- (EC 6.3.1.2), encoded by kb|g.215702.CDS.60.
- AMP + Triphosphate <=> ADP + PPi in the cytosol_0. adenylate kinase (Inorganic triphosphate), encoded by kb|g.215702.CDS.3182.
- H2O + 5-Hydroxyisourate => CO2 + H+ + Allantoin in the cytosol_0. rxn04133, encoded by unknown gene.
- 24 UDP-N-acetylglucosamine + Myristoyllipoteichoic acid (n=24), linked, unsubstituted <=> 24 UDP + Myristoyllipoteichoic acid (n=24), linked, N-acetyl-D-glucosamine in the cytosol_0. myristoyl-lipoteichoic acid synthesis (n=24), linked, N-acetylglucosamine substituted (EC 2.7.8.-), encoded by kb|g.215702.CDS.203 or kb|g.215702.CDS.4436.
- O2 + 2 Isobutyryl-CoA => 2 H2O + 2 Methacrylyl-CoA in the cytosol_0. 2-Methylpropanoyl-CoA:oxygen 2,3-oxidoreductase (EC 1.3.99.2), encoded by kb|g.215702.CDS.3225 or kb|g.215702.CDS.3229.
- CMP-N-acetylneuraminate + GM1 <=> CMP + H+ + GD1b in the cytosol_0. rxn06759 (EC 2.4.99.8), encoded by kb|g.215702.CDS.3237.
- 24 UDP-N-acetylglucosamine + Isotetradecanoyllipoteichoic acid (n=24), linked, unsubstituted <=> 24 UDP + Isotetradecanoyllipoteichoic acid (n=24), linked, N-acetyl-D-glucosamine in the cytosol_0. isotetradecanoyl-lipoteichoic acid synthesis (n=24), linked, N-acetylglucosamine substituted (EC 2.7.8.-), encoded by kb|g.215702.CDS.4436 or kb|g.215702.CDS.203.
- ATP + CoA + octadecenoate => PPi + AMP + Octadecenoyl-CoA in the cytosol_0. fatty-acid--CoA ligase (octadecenoate), encoded by kb|g.215702.CDS.1666 or kb|g.215702.CDS.885 or kb|g.215702.CDS.1299 or kb|g.215702.CDS.603 or kb|g.215702.CDS.1412 or kb|g.215702.CDS.495 or kb|g.215702.CDS.81 or kb|g.215702.CDS.2361 or kb|g.215702.CDS.1936 or kb|g.215702.CDS.4631 or kb|g.215702.CDS.1991 or kb|g.215702.CDS.2450 or kb|g.215702.CDS.3088 or kb|g.215702.CDS.899 or kb|g.215702.CDS.3616 or kb|g.215702.CDS.2091 or kb|g.215702.CDS.1501 or kb|g.215702.CDS.2633 or kb|g.215702.CDS.3020.
- 2-Dehydropantoate <=> Formaldehyde + 3-Methyl-2-oxobutanoate in the cytosol_0. 2 dehydropantoate formaldehyde lyase 3 methyl 2 oxobutanoate forming (EC 2.1.2.11, 4.1.2.12), encoded by kb|g.215702.CDS.4444.
- NAD + Formaldehyde + Mycothiol <=> NADH + H+ + S-Formylmycothiol in the cytosol_0. formaldehyde:NAD+ oxidoreductase (mycothiol-formylating) (EC 1.2.1.-, 1.2.1.66), encoded by kb|g.215702.CDS.4000.
- Maltose + Maltohexaose <=> D-Glucose + Maltoheptaose in the cytosol_0. Amylomaltase (maltohexaose) (EC 2.4.1.25), encoded by kb|g.215702.CDS.3627.
- D-Glucose <=> D-Fructose in the cytosol_0. D glucose aldose ketose isomerase (EC 5.3.1.5), encoded by kb|g.215702.CDS.4107.
- NAD + 4-(Phosphonooxy)-threonine <=> NADH + CO2 + 3-Amino-2-oxopropyl phosphate in the cytosol_0. 4-(phosphonooxy)threonine:NAD oxidoreductase (EC 1.1.1.262), encoded by kb|g.215702.CDS.4536.
- 1,2-Diacyl-sn-glycerol dioctadecanoyl + UDP-glucose => Monoglucosyl-1,2 distearoylglycerol + UDP in the cytosol_0. stearoyl-UDP-glucosyltransferase (monoglucosyl), encoded by unknown gene.
- UDP-glucose + Monoglucosyl-1,2 distearoylglycerol => UDP + Diglucosyl-1,2 distearoylglycerol in the cytosol_0. stearoyl-UDP-glucosyltransferase (diglucosyl), encoded by unknown gene.
- 24 CDPglycerol + Diglucosyl-1,2 distearoylglycerol => 24 H+ + 24 CMP + Stearoyllipoteichoic acid (n=24), linked, unsubstituted in the cytosol_0. stearoyl-lipoteichoic acid synthesis (n=24), linked, unsubstituted (EC 2.7.8.12), encoded by unknown gene.
- 24 UDP-N-acetylglucosamine + Stearoyllipoteichoic acid (n=24), linked, unsubstituted <=> 24 UDP + Stearoyllipoteichoic acid (n=24), linked, N-acetyl-D-glucosamine in the cytosol_0. stearoyl-lipoteichoic acid synthesis (n=24), linked, N-acetylglucosamine substituted (EC 2.7.8.-), encoded by kb|g.215702.CDS.203 or kb|g.215702.CDS.4436.
- 24 ATP + 24 D-Alanine + Stearoyllipoteichoic acid (n=24), linked, unsubstituted => 24 PPi + 48 H+ + 24 AMP + Stearoyllipoteichoic acid (n=24), linked, D-alanine substituted in the cytosol_0. stearoyl-lipoteichoic acid synthesis (n=24), unlinked, D-alanine substituted, encoded by unknown gene.
- 24 UDP-glucose + Stearoyllipoteichoic acid (n=24), linked, unsubstituted => Stearoyllipoteichoic acid (n=24), linked, glucose substituted + 24 UDP in the cytosol_0. stearoyl-lipoteichoic acid synthesis (n=24), linked, glucose substituted (EC 2.4.1.52), encoded by unknown gene.
- N-Acetyl-beta-D-mannosaminyl-1,4-N-acetyl-D- glucosaminyldiphosphoundecaprenol + 45 CDPglycerol => Prenol-45n teichoic acid + 45 CMP + 45 H+ in the cytosol_0. CDP-glycerol:poly(glycerophosphate) glycerophosphotransferase (EC 2.7.8.12), encoded by unknown gene.
- Prenol-45n teichoic acid + 45 UDP-glucose => Prenol-45n teichoic acid-glucose substituted + 45 UDP in the cytosol_0. Poly(glycerol-phosphate) alpha-glucosyltransferase (EC 2.4.1.52), encoded by unknown gene.
- 45 ATP + Prenol-45n teichoic acid + 45 D-Alanine => 45 AMP + 90 H+ + 45 PPi + Prenol-45n teichoic acid-alanine substituted in the cytosol_0. D-alanine-poly(phosphoribitol) ligase (EC 6.1.1.13), encoded by unknown gene.
- H2O2 + NH3 + Glycolaldehyde => H2O + Aminoethanol + O2 in the cytosol_0. Ethanolamine:oxygen oxidoreductase (deaminating) (EC 1.4.3.8), encoded by unknown gene.
- UDP-glucose + 1,2-Dianteisoheptadecanoyl-sn-glycerol => Monoglucosyl-1,2 dianteisoheptadecanoylglycerol + UDP in the cytosol_0. anteisoheptadecanoyl-UDP-glucosyltransferase (monoglucosyl), encoded by unknown gene.
- UDP-glucose + Monoglucosyl-1,2 dianteisoheptadecanoylglycerol => UDP + Diglucosyl-1,2 dianteisoheptadecanoylglycerol in the cytosol_0. anteisoheptadecanoyl-UDP-glucosyltransferase (diglucosyl), encoded by unknown gene.
- 24 CDPglycerol + Diglucosyl-1,2 dianteisoheptadecanoylglycerol => 24 H+ + Anteisoheptadecanoyllipoteichoic acid (n=24), linked, unsubstituted + 24 CMP in the cytosol_0. anteisoheptadecanoyl-lipoteichoic acid synthesis (n=24), linked, unsubstituted (EC 2.7.8.12), encoded by unknown gene.
- 24 UDP-N-acetylglucosamine + Anteisoheptadecanoyllipoteichoic acid (n=24), linked, unsubstituted <=> 24 UDP + Anteisoheptadecanoyllipoteichoic acid (n=24), linked, N-acetyl-D-glucosamine in the cytosol_0. anteisoheptadecanoyl-lipoteichoic acid synthesis (n=24), linked, N-acetylglucosamine substituted (EC 2.7.8.-), encoded by kb|g.215702.CDS.4436 or kb|g.215702.CDS.203.
- Anteisoheptadecanoyllipoteichoic acid (n=24), linked, unsubstituted + 24 UDP-glucose => Anteisoheptadecanoyllipoteichoic acid (n=24), linked, glucose substituted + 24 UDP in the cytosol_0. anteisoheptadecanoyl-lipoteichoic acid synthesis (n=24), linked, glucose substituted (EC 2.4.1.52), encoded by unknown gene.
- 24 D-Alanine + 24 ATP + Anteisoheptadecanoyllipoteichoic acid (n=24), linked, unsubstituted => 48 H+ + 24 AMP + Anteisoheptadecanoyllipoteichoic acid (n=24), linked, D-alanine substituted + 24 PPi in the cytosol_0. anteisoheptadecanoyl-lipoteichoic acid synthesis (n=24), unlinked, D-alanine substituted, encoded by unknown gene.
- UDP-glucose + 1,2-Diisoheptadecanoyl-sn-glycerol => Monoglucosyl-1,2 diisoheptadecanoylglycerol + UDP in the cytosol_0. isoheptadecanoyl-UDP-glucosyltransferase (monoglucosyl), encoded by unknown gene.
- UDP-glucose + Monoglucosyl-1,2 diisoheptadecanoylglycerol => UDP + Diglucosyl-1,2 diisoheptadecanoylglycerol in the cytosol_0. isoheptadecanoyl-UDP-glucosyltransferase (diglucosyl), encoded by unknown gene.
- Diglucosyl-1,2 diisoheptadecanoylglycerol + 24 CDPglycerol => 24 H+ + Isoheptadecanoyllipoteichoic acid (n=24), linked, unsubstituted + 24 CMP in the cytosol_0. isoheptadecanoyl-lipoteichoic acid synthesis (n=24), linked, unsubstituted (EC 2.7.8.12), encoded by unknown gene.
- 24 UDP-N-acetylglucosamine + Isoheptadecanoyllipoteichoic acid (n=24), linked, unsubstituted <=> 24 UDP + Isoheptadecanoyllipoteichoic acid (n=24), linked, N-acetyl-D-glucosamine in the cytosol_0. isoheptadecanoyl-lipoteichoic acid synthesis (n=24), linked, N-acetylglucosamine substituted (EC 2.7.8.-), encoded by kb|g.215702.CDS.4436 or kb|g.215702.CDS.203.
- Isoheptadecanoyllipoteichoic acid (n=24), linked, unsubstituted + 24 UDP-glucose => Isoheptadecanoyllipoteichoic acid (n=24), linked, glucose substituted + 24 UDP in the cytosol_0. isoheptadecanoyl-lipoteichoic acid synthesis (n=24), linked, glucose substituted (EC 2.4.1.52), encoded by unknown gene.
- 24 D-Alanine + Isoheptadecanoyllipoteichoic acid (n=24), linked, unsubstituted + 24 ATP => Isoheptadecanoyllipoteichoic acid (n=24), linked, D-alanine substituted + 48 H+ + 24 AMP + 24 PPi in the cytosol_0. isoheptadecanoyl-lipoteichoic acid synthesis (n=24), unlinked, D-alanine substituted, encoded by unknown gene.
- 30 UDP-glucose + H2O + 30 UDP-N-acetyl-D-galactosamine => 30 UDP + 30 UMP + tcam + 30 H+ in the cytosol_0. TECA4S, encoded by unknown gene.
- H2S2O3 + O-Acetyl-L-serine + trdrd => Acetate + H+ + Sulfite + L-Cysteine + trdox in the cytosol_0. O3 acetyl L serine thiosulfate 2 amino 2 carboxyethyltransferase reducing L cysteine forming (EC 2.5.1.47, 2.5.1.49), encoded by kb|g.215702.CDS.82 or kb|g.215702.CDS.4361.
- H2O + trdox + Peptide-L-methionine <=> trdrd + Peptide-L-methionine (R)-S-oxide in the cytosol_0. peptide-methionine:thioredoxin-disulfide S-oxidoreductase (EC 1.8.4.12), encoded by kb|g.215702.CDS.4069.
- APS + trdrd => AMP + H+ + Sulfite + trdox in the cytosol_0. AMP sulfite thioredoxin disulfide oxidoreductaseadenosine 5 phosphosulfate forming (EC 1.8.4.10), encoded by kb|g.215702.CDS.4854.
- H2O2 + trdrd => 2 H2O + trdox in the cytosol_0. hydrogen peroxide reductase (thioredoxin) (EC 1.11.1.-), encoded by kb|g.215702.CDS.3969 or kb|g.215702.CDS.2502 or kb|g.215702.CDS.4777 or kb|g.215702.CDS.700.
- ATP + H2CO3 + Holo-[carboxylase] <=> ADP + Phosphate + H+ + Carboxybiotin-carboxyl-carrier protein in the cytosol_0. biotin-carboxyl-carrier-protein:carbon-dioxide ligase (ADP-forming) (EC 6.3.4.14), encoded by (kb|g.215702.CDS.4891) and (kb|g.215702.CDS.4330) and (kb|g.215702.CDS.4084).
- Acetyl-CoA + Carboxybiotin-carboxyl-carrier protein => Malonyl-CoA + Holo-[carboxylase] in the cytosol_0. Acetyl-CoA:carbon-dioxide ligase (ADP-forming) (EC 6.4.1.2), encoded by (kb|g.215702.CDS.3737) and (kb|g.215702.CDS.3817).
- ADPglucose + glycogen(n-1) <=> ADP + Glycogen in the cytosol_0. glycogen synthase (ADPGlc) (EC 2.4.1.21), encoded by kb|g.215702.CDS.3645 or kb|g.215702.CDS.4661.
- Phosphate + Glycogen <=> Glucose-1-phosphate + glycogen(n-1) in the cytosol_0. 1 4 alpha glucan branching enzyme, encoded by kb|g.215702.CDS.3750 or kb|g.215702.CDS.227 or kb|g.215702.CDS.1581.